Phosphatidylethanolamine Biosynthesis PE(20:4(5Z,7E,11Z,14Z)-OH(9)/20:0) (SMP0127419, PW129038)

Organism: Homo sapiens
Category: Metabolic

Description
Phosphatidylethanolamines (PE) are a class of phospholipids that incorporate a phosphoric acid headgroup into a diacylglycerol backbone. They are the second most abundant phospholipid in eukaryotic cell membranes, and contrary to phosphatidylcholine, it is concentrated with phosphatidylserine in the cell membrane's inner leaflet. In Homo sapiens, there exist two phosphatidylethanolamine biosynthesis pathways. In the visualization, all enzymes that are dark green in colour are membrane-localized. The first pathway synthesizes phosphatidylethanolamine from ethanolamine via the Kennedy pathway. First, the cytosol-localized enzyme choline/ethanolamine kinase catalyzes the conversion of choline into phosphocholine. Second, choline-phosphate cytidylyltransferase, localized to the endoplasmic reticulum membrane, catalyzes the conversion of phosphocholine to CDP-choline. Last, choline/ethanolaminephosphotransferase catalyzes phosphatidylcholine biosynthesis from CDP-choline. It requires either magnesium or manganese ions as cofactors. Phosphatidylethanolamine is also synthesized from phosphatidylserine at the mitochondrial inner membrane by phosphatidylserine decarboxylase. Phosphatidylserine, itself, is synthesized using a base-exchange reaction with phosphatidylcholine. This reaction is catalyzed by phosphatidylserine synthase which is located in the endoplasmic reticulum membrane.

Proteins
Choline/ethanolamine kinase (CHKB, Q9Y259); Ethanolamine-phosphate cytidylyltransferase (PCYT2, Q99447); PhosphatidylSerine SYnthase; Choline/EthanolaminePhosphoTransferase

Genes in the diagram
CHKA, PTDSS1, PISD, CEPT1

Metabolites
Adenosine diphosphate; Adenosine triphosphate; Carbon dioxide; CDP-ethanolamine; Choline; Cytidine monophosphate; Cytidine triphosphate; Ethanolamine; Hydrogen Ion; L-Serine; O-Phosphoethanolamine; Phosphatidylcholine; Pyrophosphate

Reactions among these elements
1. Ethanolamine + Adenosine triphosphate => O-Phosphoethanolamine + Adenosine diphosphate + Hydrogen Ion; catalysed by Choline/ethanolamine kinase (CHKA)
2. Cytidine triphosphate + O-Phosphoethanolamine => Pyrophosphate + CDP-ethanolamine; catalysed by Ethanolamine-phosphate cytidylyltransferase (PCYT2)

References
PMID 22791820, PMID 10893425, PMID 19915674, PMID 1618328, PMID 16554811, PMID 15489334, PMID 9083101, PMID 14702039